A KEGG organism pathway
Organism: Curtobacterium sp. 458 (Prokaryotes > Bacteria > Actinomycetota > Curtobacterium)
Derived from the reference map by orthology, which does not show that the pathway is active here.
Only part of this genome's gene assignments is listed here.

Reactions:
L-Glutamate => L-Glutamyl 5-phosphate. ATP + L-Glutamate <=> ADP + L-Glutamyl 5-phosphate (R00239, EC 2.7.2.11). Catalysed by glutamate 5-kinase: proB (QPJ90_17230).

The pathway described above: Arginine and proline metabolism - Curtobacterium sp. 458
KEGG pathway curb00330
Class: Metabolism > Amino acid metabolism
